Alanine and aspartate metabolism in an organism or community that the file does not name
Subsystem of Cucumber (AsaLap/PlantGEMs), a genome-scale metabolic model of an organism or community that the file does not name. It holds 15 reactions and 37 genes.

- Pyruvate_m + CoA_m + NAD+ → Acetyl-CoA + NADH + CO2_m in the mitochondrion. pyruvate dehydrogenase E1 component alpha subunit, mitochondrial, putative (EC 1.2.4.1, 1.8.1.4, 2.3.1.12), encoded by CsGy6G007980.1 or CsGy6G020540.1 or CsGy5G022580.1 or CsGy0G001060.1 or CsGy7G011270.1 or CsGy5G024630.1 or CsGy3G015310.1 or CsGy6G000080.1 or CsGy3G038740.1 or CsGy6G020540.1 or CsGy5G022580.1 or CsGy0G001060.1 or CsGy3G038740.1 or CsGy6G016520.1 or CsGy2G024100.1 or CsGy6G016520.1 or CsGy6G007530.1.
- L-Alanine_c + 2-Oxoglutarate_c ⇌ Pyruvate_c + L-Glutamate_c in the cytosol. alanine aminotransferase, putative (EC 2.6.1.2), encoded by CsGy5G021810.1 or CsGy2G017280.1 or CsGy5G021830.1 or CsGy3G026560.1.
- L-Aspartate_c + 2-Oxoglutarate_c ⇌ Oxaloacetate_c + L-Glutamate_c in the cytosol. aspartate aminotransferase, cytoplasmic isozyme 2 / transaminase A (ASP4) (EC 2.6.1.1), encoded by CsGy1G013200.1 or CsGy4G015720.1 or CsGy3G042520.1 or CsGy2G023530.1 or CsGy3G042520.1 or CsGy3G042520.1 or CsGy2G023530.1 or CsGy1G013200.1 or CsGy3G042520.1 or CsGy2G023530.1 or CsGy1G013200.1.
- Glyoxylate + L-Alanine_c ⇌ Glycine_c + Pyruvate_c in the cytosol. alanine--glyoxylate aminotransferase, putative / beta-alanine-pyruvate aminotransferase, putative / AGT, putative (EC 2.6.1.44), encoded by CsGy4G004740.1 or CsGy3G028620.1 or CsGy4G015670.1.
- L-Alanine + 2-Oxoglutarate_p ⇌ Pyruvate_p + L-Glutamate_p in the compartment p. alanine aminotransferase, putative (EC 2.6.1.2), encoded by CsGy5G021810.1 or CsGy2G017280.1 or CsGy5G021830.1 or CsGy3G026560.1.
- L-Aspartate + 2-Oxoglutarate_p ⇌ Oxaloacetate_p + L-Glutamate_p in the compartment p. aspartate aminotransferase, chloroplast (transaminase A/Asp3) (EC 2.6.1.1), encoded by CsGy1G013200.1 or CsGy4G015720.1 or CsGy3G042520.1 or CsGy2G023530.1 or CsGy3G042520.1 or CsGy3G042520.1 or CsGy2G023530.1 or CsGy1G013200.1 or CsGy3G042520.1 or CsGy2G023530.1 or CsGy1G013200.1.
- CoA + NAD+ + Pyruvate_p → Acetyl-CoA + NADH + CO2_p in the compartment p. pyruvate dehydrogenase E1 component alpha subunit, chloroplast (EC 1.8.1.4, 2.3.1.12), encoded by CsGy7G011270.1 or CsGy5G024630.1 or CsGy3G015310.1 or CsGy6G000080.1 or CsGy3G038740.1 or CsGy3G038740.1 or CsGy6G016520.1 or CsGy2G024100.1 or CsGy6G016520.1.
- L-Aspartate_m + 2-Oxoglutarate_m ⇌ Oxaloacetate_m + L-Glutamate_m in the mitochondrion. aspartate aminotransferase, mitochondrial / transaminase A (ASP1) (EC 2.6.1.1), encoded by CsGy1G013200.1 or CsGy4G015720.1 or CsGy3G042520.1 or CsGy2G023530.1 or CsGy3G042520.1 or CsGy3G042520.1 or CsGy2G023530.1 or CsGy1G013200.1 or CsGy3G042520.1 or CsGy2G023530.1 or CsGy1G013200.1.
- ATP_c + L-Aspartate_c + L-Glutamine_c + H2O_c → L-Asparagine + AMP_c + Pyrophosphate_c + L-Glutamate_c in the cytosol. asparagine synthetase 1 [glutamine-hydrolyzing] / glutamine-dependent asparagine synthetase 1 (ASN1) (EC 6.3.5.4), encoded by CsGy6G029720.1 or CsGy6G013630.1 or CsGy6G018510.1 or CsGy6G029720.1 or CsGy6G013630.1 or CsGy6G018510.1.
- N6-(1,2-Dicarboxyethyl)-AMP ⇌ Fumarate + AMP_c in the cytosol. adenylosuccinate lyase, putative / adenylosuccinase, putative (EC 4.3.2.2), encoded by CsGy5G007740.1 or CsGy5G007740.1.
- ATP_c + L-Citrulline_c + L-Aspartate_c ⇌ AMP_c + Pyrophosphate_c + N-(L-Arginino)succinate in the cytosol. arginosuccinate synthase family (EC 6.3.4.5), encoded by CsGy1G009500.1 or CsGy1G000660.1 or CsGy1G009480.1.
- tRNA(Ala)_c + ATP_c + L-Alanine_c ⇌ L-Alanyl-tRNA_c + AMP_c + Pyrophosphate_c in the cytosol. aminoacyl-tRNA synthetase family protein (EC 6.1.1.7), encoded by CsGy3G026970.1.
- N-(L-Arginino)succinate ⇌ Fumarate + L-Arginine in the cytosol. argininosuccinate lyase (AtArgH) (EC 4.3.2.1), encoded by CsGy2G021340.1 or CsGy3G042990.1.
- tRNA(Asn)_c + ATP_c + L-Asparagine → L-Asparaginyl-tRNA(Asn)_c + AMP_c + Pyrophosphate_c in the cytosol. asparaginyl-tRNA synthetase, cytoplasmic, putative / asparagine-tRNA ligase, putative (EC 6.1.1.22), encoded by CsGy1G026540.1 or CsGy7G013360.1 or CsGy3G002610.1 or CsGy1G026540.1.
- Carbamoyl phosphate + L-Aspartate_c → N-Carbamoyl-L-aspartate + Orthophosphate_c in the cytosol. aspartate carabmoyltransferase, chloroplast / aspartate transcarbamylase / ATCase (PYRB) (EC 2.1.3.2), encoded by CsGy3G004980.1.